One subsystem of The Consensus Genome-Scale Metabolic Model of Yeast (hongzhonglu/digital_cell_course), a genome-scale metabolic model of Saccharomyces cerevisiae S288C: 27 reactions and 3 genes.

reaction | equation | compartment | EC | gene rule | PMID
1D-myo-inositol 1-phosphate transport | 1D-myo-inositol 1-phosphate [endoplasmic reticulum] ⇌ 1D-myo-inositol 1-phosphate [cytoplasm] | several | - | - | -
ADP transport | ADP [cytoplasm] ⇌ ADP [endoplasmic reticulum] | several | - | - | -
ATP transport | ATP [cytoplasm] ⇌ ATP [endoplasmic reticulum] | several | - | - | -
CO2 transport | CO2 [cytoplasm] ⇌ CO2 [endoplasmic reticulum] | several | - | - | -
coenzyme A transport | CoA [cytoplasm] ⇌ CoA [endoplasmic reticulum] | several | - | - | -
dolichol phosphate transport | dolichyl phosphate [cytoplasm] ⇌ dolichyl phosphate [endoplasmic reticulum] | several | - | - | -
ergosta-5,6,22,24,(28)-tetraen-3beta-ol transport | ergosta-5,7,22,24(28)-tetraen-3beta-ol [cytoplasm] ⇌ ergosta-5,7,22,24(28)-tetraen-3beta-ol [endoplasmic reticulum] | several | - | - | -
ergosterol transport | ergosterol [endoplasmic reticulum] ⇌ ergosterol [cytoplasm] | several | - | - | -
H+ diffusion | H+ [cytoplasm] ⇌ H+ [endoplasmic reticulum] | several | - | - | -
hexacosanoyl-CoA transport | hexacosanoyl-CoA [cytoplasm] ⇌ hexacosanoyl-CoA [endoplasmic reticulum] | several | - | - | -
mannan transport | mannan [cytoplasm] ⇌ mannan [endoplasmic reticulum] | several | - | - | -
NADP(+) transport | NADP(+) [cytoplasm] ⇌ NADP(+) [endoplasmic reticulum] | several | - | - | -
NADPH transport | NADPH [cytoplasm] ⇌ NADPH [endoplasmic reticulum] | several | - | - | -
O2 transport | oxygen [cytoplasm] ⇌ oxygen [endoplasmic reticulum] | several | - | - | -
palmitoyl-CoA transport | palmitoyl-CoA [cytoplasm] ⇌ palmitoyl-CoA [endoplasmic reticulum] | several | - | - | -
squalene transport | squalene [cytoplasm] ⇌ squalene [endoplasmic reticulum] | several | - | - | -
squalene-2,3-epoxide transport | (S)-2,3-epoxysqualene [endoplasmic reticulum] ⇌ (S)-2,3-epoxysqualene [cytoplasm] | several | - | - | -
tetracosanoyl-CoA transport | tetracosanoyl-CoA [cytoplasm] ⇌ tetracosanoyl-CoA [endoplasmic reticulum] | several | - | - | -
water diffusion | H2O [cytoplasm] ⇌ H2O [endoplasmic reticulum] | several | - | AQY2 [YLL052C] or AQY1 [YPR192W] | -
long-chain base transport | long-chain base backbone [endoplasmic reticulum] → long-chain base backbone [cytoplasm] | several | - | - | -
long-chain base phosphate transport | long-chain base phosphate backbone [endoplasmic reticulum] → long-chain base phosphate backbone [cytoplasm] | several | - | - | -
Manganese-transporting ATPase 1 (EC 3.6.3.-) | ATP [cytoplasm] + H2O [cytoplasm] + Mn(2+) [cytoplasm] ⇌ ADP [cytoplasm] + H+ [cytoplasm] + phosphate [cytoplasm] + Mn(2+) [endoplasmic reticulum] | several | 3.6.3.- | SPF1 [YEL031W] | -
acetate transport | acetate [cytoplasm] ⇌ acetate [endoplasmic reticulum] | several | - | - | -
O-phosphoethanolamine transport | H+ [cytoplasm] + O-phosphoethanolamine [cytoplasm] ⇌ H+ [endoplasmic reticulum] + O-phosphoethanolamine [endoplasmic reticulum] | several | - | - | -
UMP transport | UMP [cytoplasm] ⇌ UMP [endoplasmic reticulum] | several | - | - | -
glutathione transport | glutathione [cytoplasm] ⇌ glutathione [endoplasmic reticulum] | several | - | - | -
UDP-D-glucose transport | UDP-D-glucose [cytoplasm] ⇌ UDP-D-glucose [endoplasmic reticulum] | several | - | - | -

Genes: AQY2, AQY1, SPF1

Subsystem: Transport [c, er]